One subsystem of bsubtilis (hollowjellyfish0405/GEM-Analysis-gapseq-AlphaGEM-Zebrafish), a genome-scale metabolic model of an organism or community that the file does not name: 27 reactions and 15 genes.

- H2O + O2 + Glycine -> H2O2 + Glyoxalate + NH3 in the cytosol. glycine:oxygen oxidoreductase (deaminating) (EC 1.4.3.3, 1.4.3.19), encoded by sp_O31616_O31616.
- NAD + Ethanol <-> H+ + NADH + Acetaldehyde in the cytosol. Ethanol:NAD+ oxidoreductase (EC 1.1.1.1), encoded by sp_C0SPA5_C0SPA5 or sp_P71017_P71017.
- NAD + D-erythro-3-Methylmalate -> CO2 + NADH + 2-Oxobutyrate in the cytosol. (2R,3S)-3-methylmalate:NAD+ oxidoreductase (EC 1.1.1.85), encoded by sp_P05645_P05645 or sp_P42958_P42958.
- NAD + Glycerol <-> H+ + NADH + D-Glyceraldehyde in the cytosol. Glycerol:NAD+ oxidoreductase (EC 1.1.1.21, 1.1.1.139), encoded by sp_C0SPA5_C0SPA5 or sp_O32210_O32210 or sp_O34678_O34678 or sp_P71017_P71017.
- NAD + Retinol <-> H+ + NADH + Retinal in the cytosol. Retinol:NAD+ oxidoreductase (EC 1.1.1.1), encoded by sp_C0SPA5_C0SPA5 or sp_P71017_P71017.
- H+ + NADH + Propanal <-> NAD + Optal in the cytosol. Propane-1,3-diol:NAD+ 1-oxidoreductase (EC 1.1.1.202), encoded by sp_C0SPA5_C0SPA5 or sp_P71017_P71017.
- NAD + 2-phenylethanol <-> H+ + NADH + alpha-Tolualdehyde in the cytosol. Phenylethylalcohol:NAD+ oxidoreductase (EC 1.1.1.1), encoded by sp_C0SPA5_C0SPA5 or sp_P71017_P71017.
- H+ + 3MOP -> CO2 + 2-Methylbutanal in the cytosol. (3S)-3-Methyl-2-oxopentanoate carboxy-lyase (EC 4.1.1.72), no gene assigned.
- NAD + Tyrosol <-> H+ + NADH + 4-Hydroxyphenylacetaldehyde in the cytosol. 4-Hydroxyphenylethanol:NAD+ oxidoreductase (EC 1.1.1.1), encoded by sp_C0SPA5_C0SPA5 or sp_P71017_P71017.
- NAD + 3-Isopropylmalate <-> H+ + NADH + 2-isopropyl-3-oxosuccinate in the cytosol. 3-Isopropylmalate:NAD+ oxidoreductase (EC 1.1.1.85), encoded by sp_P05645_P05645 or sp_P42958_P42958.
- NAD + 5beta-Cholestane-3alpha,7alpha,26-triol <-> H+ + NADH + 3alpha,7alpha-Dihydroxy-5beta-cholestan-26-al in the cytosol. rxn03282 (EC 1.1.1.1), encoded by sp_C0SPA5_C0SPA5 or sp_P71017_P71017.
- NAD + 3,4-Dihydroxyphenylethyleneglycol <-> H+ + NADH + 3,4-Dihydroxymandelaldehyde in the cytosol. 3,4-Dihydroxyphenylethyleneglycol:NAD+ oxidoreductase (EC 1.1.1.1), encoded by sp_C0SPA5_C0SPA5 or sp_P71017_P71017.
- NAD + Isoamyl alcohol <-> H+ + NADH + 3-Methylbutanal in the cytosol. 3-Methylbutanol:NAD(P) oxidoreductase (EC 1.1.1.1), encoded by sp_C0SPA5_C0SPA5 or sp_P71017_P71017.
- H2O + O2 + D-Alanine -> Pyruvate + H2O2 + NH3 in the cytosol. D-alanine:oxygen oxidoreductase (deaminating) (EC 1.4.3.3, 1.4.3.19), encoded by sp_O31616_O31616.
- H+ + Pyruvate + TPP -> CO2 + 2-Hydroxyethyl-ThPP in the cytosol. pyruvate:thiamin diphosphate acetaldehydetransferase (decarboxylating) (EC 1.2.4.1), encoded by (sp_O31404_O31404 or sp_P37251_P37251 or sp_P96591_P96591 or sp_Q04789_Q04789) and (sp_O34591_O34591 or sp_P21882_P21882 or sp_P37252_P37252 or sp_P37941_P37941).
- H2O + O2 + Sarcosine -> H2O2 + Glyoxalate + Methanamine in the cytosol. sarcosine:oxygen oxidoreductase (deaminating) (EC 1.4.3.3, 1.4.3.19), encoded by sp_O31616_O31616.
- H2O + O2 + N-Ethylglycine -> H2O2 + Glyoxalate + Ethylamine in the cytosol. N-ethylglycine:oxygen oxidoreductase (deaminating) (EC 1.4.3.3, 1.4.3.19), encoded by sp_O31616_O31616.
- NAD + 1-Naphthalenemethanol <-> H+ + NADH + 1-Naphthaldehyde in the cytosol. 1-hydroxymethylnaphthalene:NAD+ oxidoreductase (EC 1.1.1.1), encoded by sp_C0SPA5_C0SPA5 or sp_P71017_P71017.
- NAD + (2-Naphthyl)methanol <-> H+ + NADH + 2-Naphthaldehyde in the cytosol. (2-naphthyl)methanol:NAD+ oxidoreductase (EC 1.1.1.1), encoded by sp_C0SPA5_C0SPA5 or sp_P71017_P71017.
- H+ + NADH + Chloral hydrate -> H2O + NAD + Trichloroethanol in the cytosol. Trichloroethanol:NAD+ oxidoreductase (EC 1.1.1.1), encoded by sp_C0SPA5_C0SPA5 or sp_P71017_P71017.
- NAD + 3-Isopropylmalate -> CO2 + NADH + 4MOP in the cytosol. 3-isopropylmalate dehydrogenase (EC 1.1.1.85), encoded by sp_P05645_P05645 or sp_P42958_P42958.
- H+ + NADH + Aldophosphamide <-> NAD + Alcophosphamide in the cytosol. alcophosphamide:NAD+ oxidoreductase (EC 1.1.1.1), encoded by sp_C0SPA5_C0SPA5 or sp_P71017_P71017.
- NAD + 2-Phenyl-1,3-propanediol monocarbamate <-> H+ + NADH + 3-Carbamoyl-2-phenylpropionaldehyde in the cytosol. 2-phenyl-1,3-propanediol monocarbamate:NAD+ oxidoreductase (EC 1.1.1.1), encoded by sp_C0SPA5_C0SPA5 or sp_P71017_P71017.
- NAD + 4-Hydroxy-5-phenyltetrahydro-1,3-oxazin-2-one <-> H+ + NADH + 5-Phenyl-1,3-oxazinane-2,4-dione in the cytosol. 4-hydroxy-5-phenyltetrahydro-1,3-oxazin-2-one:NAD+ oxidoreductase (EC 1.1.1.1), encoded by sp_C0SPA5_C0SPA5 or sp_P71017_P71017.
- NAD + trans-3-Chloro-2-propene-1-ol <-> H+ + NADH + 3-Chloroallyl aldehyde in the cytosol. trans-3-Chloro-2-propene-1-ol:NAD+ oxidoreductase (EC 1.1.1.1), encoded by sp_C0SPA5_C0SPA5 or sp_P71017_P71017.
- NAD + cis-3-Chloro-2-propene-1-ol <-> H+ + NADH + cis-3-Chloroallyl aldehyde in the cytosol. cis-3-Chloro-2-propene-1-ol:NAD+ oxidoreductase (EC 1.1.1.1), encoded by sp_C0SPA5_C0SPA5 or sp_P71017_P71017.
- O2 + Glycine -> H+ + H2O2 + Iminoglycine in the cytosol. glycine oxidase (EC 1.4.3.3, 1.4.3.19), encoded by sp_O31616_O31616.

Subsystem: butanol and isobutanol biosynthesis (engineered)